Riboflavin metabolism in an organism or community that the file does not name
Subsystem of ModelinRefCondition_dgdg161_c (bgoli/cbmpy-dev), a genome-scale metabolic model of an organism or community that the file does not name. It holds 3 reactions.
The model file names no subsystems; reactions are grouped by the subsystem or pathway that their identifiers have in BiGG, VMH, KEGG or MetaCyc, so a group may be only a fragment of its pathway.

- H2O + FMN => Phosphate + Riboflavin in the cytosol. acid phosphatase (FMN) (EC 3.1.3.102, 3.1.3.2), no gene assigned.
- 3 H2O + GTP => 2 H+ + Diphosphate + Formate + 2,5-Diamino-6-hydroxy-4-(5'-phosphoribosylamino)-pyrimidine in the cytosol. GTP cyclohydrolase II, no gene assigned.
- H+ + H2O + 2,5-Diamino-6-hydroxy-4-(5'-phosphoribosylamino)-pyrimidine => Ammonium + 5-Amino-6-(5'-phosphoribosylamino)uracil in the cytosol. diaminohydroxyphosphoribosylaminopyrimidine deaminase, no gene assigned.